Oxidative Phosphorylation in an organism or community that the file does not name
Subsystem of bin17.mdl (vicru93/Community-scale-metabolic-modelling-in-AD), a genome-scale metabolic model of an organism or community that the file does not name. It holds 5 reactions and 11 genes.
The model file names no subsystems; reactions are grouped by the subsystem or pathway that their identifiers have in BiGG, VMH, KEGG or MetaCyc, so a group may be only a fragment of its pathway.

- NADH + H+ + 2-Demethylmenaquinone 8 -> NAD + 2-Demethylmenaquinol 8 in the cytosol. quinone reductase (EC 1.6.5.3, 1.6.5.2), encoded by bin17.fa_assembly.RAST.CDS.310.
- NADH [cytosol] + NADP [cytosol] + 2 H+ [extracellular space] -> NAD [cytosol] + NADPH [cytosol] + 2 H+ [cytosol]. NAD(P) transhydrogenase (periplasm) (EC 1.6.1.1), encoded by bin17.fa_assembly.RAST.CDS.982_mRNA and bin17.fa_assembly.RAST.CDS.948 and bin17.fa_assembly.RAST.CDS.948_mRNA and bin17.fa_assembly.RAST.CDS.947_mRNA and bin17.fa_assembly.RAST.CDS.982 and bin17.fa_assembly.RAST.CDS.947.
- H+ [extracellular space] + Nitrate [cytosol] + Ubiquinol-8 [cytosol] -> H2O [cytosol] + Nitrite [cytosol] + Ubiquinone-8 [cytosol]. Nitrate reductase (Ubiquinol-8) (periplasm) (EC 1.7.99.4), encoded by bin17.fa_assembly.RAST.CDS.2358_mRNA and bin17.fa_assembly.RAST.CDS.1428_mRNA and bin17.fa_assembly.RAST.CDS.1428 and bin17.fa_assembly.RAST.CDS.2358.
- NADH + H+ + Menaquinone 8 -> NAD + Menaquinol 8 in the cytosol. NADH dehydrogenase (menaquinone-8 & 0 protons) (EC 1.6.5.3), encoded by bin17.fa_assembly.RAST.CDS.310.
- H+ [extracellular space] + Nitrate [cytosol] + Menaquinol 8 [cytosol] -> H2O [cytosol] + Nitrite [cytosol] + Menaquinone 8 [cytosol]. Nitrate reductase (Menaquinol-8) (periplasm), encoded by bin17.fa_assembly.RAST.CDS.2358_mRNA and bin17.fa_assembly.RAST.CDS.1428_mRNA and bin17.fa_assembly.RAST.CDS.1428 and bin17.fa_assembly.RAST.CDS.2358.